Membrane Lipid Metabolism in an organism or community that the file does not name
Subsystem of MegaModel for ASV00588;seqs=31897;samples=216 from 1 members (ModelSEED/MicrobiomeNotebooks), a genome-scale metabolic model of an organism or community that the file does not name. It holds 19 reactions and 6 genes.
The model file names no subsystems; reactions are grouped by the subsystem or pathway that their identifiers have in BiGG, VMH, KEGG or MetaCyc, so a group may be only a fragment of its pathway.

- 2 Acetyl-CoA <-> Acetoacetyl-CoA + CoA in the cytosol. Acetyl Coenzyme A C-Acetyltransferase (EC 2.3.1.9), encoded by g.1364.peg.2504 or g.1364.peg.2504. Rhea 21039; KEGG R00238; MetaNetX MNXR95194.
- Acetoacetyl-CoA + H+ + NADH <-> (S)-3-hydroxybutanoyl-CoA(4-) + NAD+ in the cytosol. 3-hydroxyacyl-CoA dehydrogenase (acetoacetyl-CoA) (EC 1.1.1.35), encoded by (unknown gene and g.1364.peg.2605) or g.1364.peg.2605. MetaNetX MNXR2899.
- (S)-3-hydroxybutanoyl-CoA(4-) <-> crotonoyl-CoA(4-) + H2O in the cytosol. 3-hydroxyacyl-CoA dehydratase (3-hydroxybutanoyl-CoA) (EC 4.2.1.17), no gene assigned. MetaNetX MNXR1863.
- Butanoyl-CoA + Acetyl-CoA <-> 3-Oxohexanoyl-CoA + CoA in the cytosol. acetyl-CoA C-acyltransferase (butanoyl-CoA) (r) (EC 2.3.1.16), encoded by g.1364.peg.2504 or g.1364.peg.2504. MetaNetX MNXR343.
- 3-Oxohexanoyl-CoA + H+ + NADH <-> (S)-3-Hydroxyhexanoyl-CoA + NAD+ in the cytosol. 3-hydroxyacyl-CoA dehydrogenase (3-oxohexanoyl-CoA) (EC 1.1.1.35), encoded by (g.1364.peg.2605 and unknown gene) or g.1364.peg.2605. MetaNetX MNXR2901.
- Hexanoyl-CoA (n-C6:0CoA) + Acetyl-CoA <-> 3-Oxooctanoyl-CoA + CoA in the cytosol. acetyl-CoA C-acyltransferase (hexanoyl-CoA) (r) (EC 2.3.1.16), encoded by g.1364.peg.2504. MetaNetX MNXR344.
- 3-Oxooctanoyl-CoA + H+ + NADH <-> (S)-3-Hydroxyoctanoyl-CoA + NAD+ in the cytosol. 3-hydroxyacyl-CoA dehydrogenase (3-oxooctanoyl-CoA) (EC 1.1.1.35), encoded by (unknown gene and g.1364.peg.2605) or g.1364.peg.2605. MetaNetX MNXR2902.
- Octanoyl-CoA (n-C8:0CoA) + Acetyl-CoA <-> 3-Oxodecanoyl-CoA + CoA in the cytosol. acetyl-CoA C-acyltransferase (octanoyl-CoA) (r) (EC 2.3.1.16), encoded by g.1364.peg.2504. MetaNetX MNXR345.
- 3-Oxodecanoyl-CoA + H+ + NADH <-> (S)-3-Hydroxydecanoyl-CoA + NAD+ in the cytosol. 3-hydroxyacyl-CoA dehydrogenase (3-oxodecanoyl-CoA) (EC 1.1.1.35), encoded by (unknown gene and g.1364.peg.2605) or g.1364.peg.2605. MetaNetX MNXR2903.
- Decanoyl-CoA (n-C10:0CoA) + Acetyl-CoA <-> 3-Oxododecanoyl-CoA + CoA in the cytosol. acetyl-CoA C-acyltransferase (decanoyl-CoA) (r) (EC 2.3.1.16), encoded by g.1364.peg.2504. MetaNetX MNXR346.
- 3-Oxododecanoyl-CoA + H+ + NADH <-> (S)-3-Hydroxydodecanoyl-CoA + NAD+ in the cytosol. 3-hydroxyacyl-CoA dehydrogenase (3-oxododecanoyl-CoA) (EC 1.1.1.35), encoded by (unknown gene and g.1364.peg.2605) or g.1364.peg.2605. MetaNetX MNXR2904.
- Dodecanoyl-CoA (n-C12:0CoA) + Acetyl-CoA <-> 3-Oxotetradecanoyl-CoA + CoA in the cytosol. acetyl-CoA C-acyltransferase (dodecanoyl-CoA) (r) (EC 2.3.1.16), encoded by g.1364.peg.2504. MetaNetX MNXR347.
- 3-Oxotetradecanoyl-CoA + H+ + NADH <-> (S)-3-Hydroxytetradecanoyl-CoA + NAD+ in the cytosol. 3-hydroxyacyl-CoA dehydrogenase (3-oxotetradecanoyl-CoA) (EC 1.1.1.35), encoded by (unknown gene and g.1364.peg.2605) or g.1364.peg.2605. MetaNetX MNXR2905.
- Tetradecanoyl-CoA (n-C14:0CoA) + Acetyl-CoA <-> 3-oxopalmitoyl-CoA(4-) + CoA in the cytosol. acetyl-CoA C-acyltransferase (tetradecanoyl-CoA) (r) (EC 2.3.1.16), encoded by g.1364.peg.2504. MetaNetX MNXR348.
- 3-oxopalmitoyl-CoA(4-) + H+ + NADH <-> (S)-3-Hydroxyhexadecanoyl-CoA + NAD+ in the cytosol. 3-hydroxyacyl-CoA dehydrogenase (3-oxohexadecanoyl-CoA) (EC 1.1.1.35), encoded by (unknown gene and g.1364.peg.2605) or g.1364.peg.2605. MetaNetX MNXR2906.
- Bicarbonate + Acetyl-CoA + ATP -> Malonyl-CoA + ADP + H+ + phosphate in the cytosol. Acetyl Coenzyme A Carboxylase (EC 6.4.1.2), encoded by g.1364.peg.1377. Rhea 11311; KEGG R00742; MetaNetX MNXR95219.
- acyl carrier protein + Malonyl-CoA <-> CoA + Malonyl-[acyl-carrier protein] in the cytosol. Malonyl Coenzyme A-Acp Transacylase (EC 2.3.1.85), encoded by g.1364.peg.1514. MetaNetX MNXR35619.
- Acetyl-ACP + H+ + Malonyl-[acyl-carrier protein] -> acyl carrier protein + Acetoacetyl-ACP + CO2 in the cytosol. beta-ketoacyl-ACP synthase (EC 2.3.1.41), encoded by g.1364.peg.1369 and g.1364.peg.1874. MetaNetX MNXR83172.
- acyl carrier protein + Acetyl-CoA <-> Acetyl-ACP + CoA in the cytosol. Acetyl Coenzyme A Acp Transacylase (EC 2.3.1.38), encoded by g.1364.peg.1874 and g.1364.peg.1369. MetaNetX MNXR35617.